Reactions with no subsystem in Pseudomonas aeruginosa (part 3 of 3)
Subsystem of Pseudomonas_aeruginosa_M37351_SEED_model (liaochen1988/Source_code_for_Pseudomonas_Metabolomics_Paper), a genome-scale metabolic model of Pseudomonas aeruginosa. It holds 426 reactions and 315 genes.

reaction | equation | compartment | EC | gene rule | PMID
rxn05439_c0: 5-methyl-trans-hex-2-enoyl-ACP:NAD+ oxidoreductase (A-specific) | NADH + H+ + 5-methyl-trans-hex-2-enoyl-ACP → NAD + 5-methyl-hexanoyl-ACP | cytosol_0 | 1.3.1.0 | fig|287.6623.peg.2899 | -
rxn05360_c0: 4-methyl-3-oxo-hexanoyl-ACP:NADP+ oxidoreductase | 4-methyl-3-oxo-hexanoyl-ACP + H+ + NADPH → 4-methyl-3-hydroxy-hexanoyl-ACP + NADP | cytosol_0 | 1.1.1.0 | unknown gene | -
rxn05361_c0: 4-methyl-3-hydroxy-hexanoyl-ACP hydro-lyase | 4-methyl-3-hydroxy-hexanoyl-ACP → 4-methyl-trans-hex-2-enoyl-ACP + H2O | cytosol_0 | 4.2.1.0 | unknown gene | -
rxn05433_c0: 4-methyl-trans-hex-2-enoyl-ACP:NAD+ oxidoreductase (A-specific) | NADH + H+ + 4-methyl-trans-hex-2-enoyl-ACP → NAD + 4-methyl-hexanoyl-ACP | cytosol_0 | 1.3.1.0 | fig|287.6623.peg.2899 | -
rxn00973_c0: citrate hydroxymutase | Citrate ⇌ Isocitrate | cytosol_0 | 4.2.1.3 | fig|287.6623.peg.2558 and fig|287.6623.peg.2801 and (fig|287.6623.peg.2801 or fig|287.6623.peg.2558) and unknown genes | -
rxn02632_c0: (S,S)-Butane-2,3-diol:NAD+ oxidoreductase | NAD + (S,S)-2,3-Butanediol ⇌ NADH + H+ + (S)-Acetoin | cytosol_0 | - | fig|287.6623.peg.901 | -
rxn05063_c0: carbamate hydro-lyase | H2O + Cyanate → Carbamate | cytosol_0 | 4.2.1.104 | fig|287.6623.peg.3165 | -
rxn13783_c0: DNA replication | → DNA replication | cytosol_0 | - | fig|287.6623.peg.820 and fig|287.6623.peg.4 and unknown gene and fig|287.6623.peg.6020 and fig|287.6623.peg.4620 and fig|287.6623.peg.4621 and fig|287.6623.peg.2522 and fig|287.6623.peg.5512 and fig|287.6623.peg.6430 and fig|287.6623.peg.2 and unknown genes and fig|287.6623.peg.2527 and fig|287.6623.peg.4588 and unknown gene and fig|287.6623.peg.5101 and fig|287.6623.peg.1 and (fig|287.6623.peg.4430 or fig|287.6623.peg.1263) and fig|287.6623.peg.4378 | -
rxn03046_c0: ATP:guanidinoethyyl-methyl-phosphate phosphotransferase | ATP + Guanidinoethyl methyl phosphate ⇌ ADP + H+ + N'-Phosphoguanidinoethyl methyl phosphate | cytosol_0 | 2.7.3.7 | fig|287.6623.peg.6221 | -
rxn09240_c0: Sulfate adenyltransferase | H2O + ATP + GTP + Sulfate ⇌ Phosphate + PPi + GDP + H+ + APS | cytosol_0 | - | fig|287.6623.peg.1411 and fig|287.6623.peg.1410 | -
rxn05256_c0: AMP sulfite thioredoxin disulfide oxidoreductaseadenosine 5 phosphosulfate forming | APS + trdrd → AMP + H+ + Sulfite + trdox | cytosol_0 | 1.8.4.10 | unknown gene and fig|287.6623.peg.2767 | -
rxn02898_c0: O-Succinylbenzoyl-CoA 1,4-dihydroxy-2-naphthoate-lyase | Succinylbenzoyl-CoA → CoA + 1-4-Dihydroxy-2-naphthoate | cytosol_0 | 4.1.3.36 | fig|287.6623.peg.3119 | -
rxn06240_c0: N-Acyl-D-glucosamine 6-phosphate 2-epimerase | N-Acyl-D-mannosamine 6-phosphate ⇌ N-Acyl-D-glucosamine 6-phosphate | cytosol_0 | 5.1.3.9 | fig|287.6623.peg.2144 | -
rxn06488_c0: Deoxylimonate A-ring-lactonohydrolase | H2O + Deoxylimonate ⇌ H+ + Deoxylimononic acid D-ring-lactone | cytosol_0 | 3.1.1.46 | fig|287.6623.peg.4758 or fig|287.6623.peg.397 | -
rxn03506_c0: Methylenediurea aminohydrolase | H2O + Methylenediurea ⇌ NH3 + N-(Carboxyaminomethyl)urea | cytosol_0 | 3.5.3.21 | fig|287.6623.peg.2509 | -
rxn03507_c0: N-(Carboxyaminomethyl)urea aminohydrolase | 2 H+ + N-(Carboxyaminomethyl)urea ⇌ CO2 + N-(Aminomethyl)urea | cytosol_0 | 3.5.3.21 | fig|287.6623.peg.2509 | -
rxn10126_c0: succinate dehyrdogenase | FADH2 + Ubiquinone-8 → FAD + H+ + Ubiquinol-8 | cytosol_0 | - | (fig|287.6623.peg.2584 and fig|287.6623.peg.2583) or fig|287.6623.peg.2581 or fig|287.6623.peg.2582 | -
rxn03463_c0: rxn03463 | CMP-N-acetylneuraminate + GT1a ⇌ CMP + H+ + GQ1 | cytosol_0 | 2.4.99.8 | fig|287.6623.peg.1014 | -
rxn05814_c0: ATP:nucleoside-phosphate phosphotransferase | ATP + Nucleoside phosphate ⇌ ADP + NDP | cytosol_0 | 2.7.4.4 | fig|287.6623.peg.6318 | -
rxn00953_c0: L-Serine hydro-lyase (adding homocysteine) | L-Serine + Homocysteine ⇌ H2O + Cystathionine | cytosol_0 | 4.2.1.22 | fig|287.6623.peg.493 or fig|287.6623.peg.493 | -
rxn01604_c0: Formate:dihydrofolate ligase (ADP-forming) | ATP + Formate + Dihydrofolate ⇌ ADP + Phosphate + 10-Formyldihydrofolate | cytosol_0 | 6.3.4.17 | fig|287.6623.peg.1920 | -
rxn05733_c0: O3 acetyl L serine thiosulfate 2 amino 2 carboxyethyltransferase reducing L cysteine forming | H2S2O3 + O-Acetyl-L-serine + trdrd → Acetate + H+ + Sulfite + L-Cysteine + trdox | cytosol_0 | 2.5.1.47, 2.5.1.49 | fig|287.6623.peg.4084 | -
rxn02951_c0: NADH:4-nitroquinoline-N-oxide oxidoreductase | 2 NADH + 2 H+ + 4-Nitroquinoline 1-oxide ⇌ H2O + 2 NAD + 4-Hydroxyaminoquinoline N-oxide | cytosol_0 | 1.7.1.9 | fig|287.6623.peg.4857 | -
rxn02952_c0: NADPH:4-nitroquinoline-N-oxide oxidoreductase | 2 NADPH + 2 H+ + 4-Nitroquinoline 1-oxide ⇌ H2O + 2 NADP + 4-Hydroxyaminoquinoline N-oxide | cytosol_0 | 1.7.1.9 | fig|287.6623.peg.4857 | -
rxn02412_c0: 1-(4-Hydroxyphenyl)-2-(methylamino)ethanol hydro-lyase | 1-(4-Hydroxyphenyl)-2-(methylamino)ethanol ⇌ Methanamine + 4-Hydroxyphenylacetaldehyde | cytosol_0 | 4.2.1.88 | fig|287.6623.peg.4946 | -
rxn02584_c0: N-Methylhexanamide amidohydrolase | H2O + N-Methylhexanamide ⇌ Methanamine + Hexanoate | cytosol_0 | 3.5.1.39 | fig|287.6623.peg.5079 or fig|287.6623.peg.3522 | -
rxn03185_c0: rxn03185 | CMP-N-acetylneuraminate + GD1a ⇌ CMP + H+ + GT1b | cytosol_0 | 2.4.99.8 | fig|287.6623.peg.1014 | -
rxn02687_c0: rxn02687 | NAD + (R)-Mandelate ⇌ NADH + H+ + Benzoylformate | cytosol_0 | 1.1.1.379, 1.2.1.- | fig|287.6623.peg.4539 | -
rxn08521_c0: reduced riboflavin NAD oxidoreductase | NADH + 2 H+ + Riboflavin ⇌ NAD + Reduced riboflavin | cytosol_0 | 1.5.1.30, 1.5.1.41 | fig|287.6623.peg.2811 | -
rxn10060_c0: NAD kinase (dTTP) | NAD + TTP ⇌ NADP + H+ + dTDP | cytosol_0 | 2.7.1.23 | fig|287.6623.peg.4510 | -
rxn12638_c0: methionyl aminopeptidase | H2O + gly-pro-L → Glycine + L-Proline | cytosol_0 | - | (fig|287.6623.peg.5118 or fig|287.6623.peg.4783 or fig|287.6623.peg.4135) or fig|287.6623.peg.5334 or fig|287.6623.peg.4505 | -
rxn05248_c0: FACOAL150(anteiso) | ATP + CoA + fa4 → PPi + AMP + fa4coa | cytosol_0 | 6.2.1.3 | fig|287.6623.peg.4755 or fig|287.6623.peg.5366 or fig|287.6623.peg.4756 or fig|287.6623.peg.2618 | -
rxn08792_c0: lactate oxidation | L-Lactate + Ubiquinone-8 → Pyruvate + Ubiquinol-8 | cytosol_0 | 1.1.2.3 | fig|287.6623.peg.3683 or fig|287.6623.peg.5723 | -
rxn03848_c0: Biuret amidohydrolase | H2O + H+ + Biuret ⇌ CO2 + NH3 + Urea | cytosol_0 | 3.5.1.84 | fig|287.6623.peg.20 or fig|287.6623.peg.2075 | -
rxn00716_c0: uracil 5 carboxylate carboxy lyase uracil forming | H+ + Uracil 5-carboxylate ⇌ CO2 + Uracil | cytosol_0 | 4.1.1.66 | fig|287.6623.peg.5861 | -
rxn00798_c0: D ribose aldose ketose isomerase | D-Ribose ⇌ D-Ribulose | cytosol_0 | 5.3.1.20 | fig|287.6623.peg.4535 | -
rxn05450_c0: 14-methyl-trans-pentadec-2-enoyl-ACP:NAD+ oxidoreductase (A-specific) | NADH + H+ + 14-methyl-trans-pentadec-2-enoyl-ACP → NAD + 14-methyl-pentadecanoyl-ACP | cytosol_0 | 1.3.1.0 | fig|287.6623.peg.2899 | -
rxn03406_c0: Undecaprenyl-diphospho-N-acetylmuramoyl-(N-acetylglucosamine)- | ATP + NH3 + Undecaprenyl-diphospho-N-acetylmuramoyl-(N-acetylglucosamine)-L-alanyl-D-glutamyl-L-lysyl-D-alanyl-D-alanine → ADP + Phosphate + H+ + Undecaprenyl-diphospho-N-acetylmuramoyl-(N-acetylglucosamine)-L-alanyl-D-glutaminyl-L-lysyl-D-alanyl-D-alanine | cytosol_0 | 6.3.1.2 | fig|287.6623.peg.6092 | -
rxn05448_c0: 10-methyl-trans-undec-2-enoyl-ACP:NAD+ oxidoreductase (A-specific) | NADH + H+ + 10-methyl-trans-undec-2-enoyl-ACP → NAD + 10-methyl-undecanoyl-ACP | cytosol_0 | 1.3.1.0 | fig|287.6623.peg.2899 | -
rxn05446_c0: 6-methyl-trans-hept-2-enoyl-ACP:NAD+ oxidoreductase (A-specific) | NADH + H+ + 6-methyl-trans-hept-2-enoyl-ACP → NAD + 6-methyl-heptanoyl-ACP | cytosol_0 | 1.3.1.0 | fig|287.6623.peg.2899 | -
rxn09562_c0: guanylate kinase (GMP:dATP) | H+ + dATP + GMP ⇌ GDP + dADP | cytosol_0 | - | fig|287.6623.peg.6318 | -
rxn03282_c0: rxn03282 | NAD + 5beta-Cholestane-3alpha,7alpha,26-triol ⇌ NADH + H+ + 3alpha,7alpha-Dihydroxy-5beta-cholestan-26-al | cytosol_0 | 1.1.1.1 | fig|287.6623.peg.2102 or fig|287.6623.peg.3298 or fig|287.6623.peg.6163 or fig|287.6623.peg.6411 or fig|287.6623.peg.3100 | -
rxn10011_c0: acyl-CoA dehydrogenase (octanoyl-CoA) | NADH + H+ + (2E)-Octenoyl-CoA → NAD + Octanoyl-CoA | cytosol_0 | - | fig|287.6623.peg.3868 or fig|287.6623.peg.3630 | -
rxn13784_c0: RNA transcription | → RNA transcription | cytosol_0 | - | fig|287.6623.peg.4925 and fig|287.6623.peg.783 and fig|287.6623.peg.814 and unknown genes and fig|287.6623.peg.5697 and fig|287.6623.peg.782 and unknown gene and fig|287.6623.peg.6562 and unknown gene and fig|287.6623.peg.1694 and fig|287.6623.peg.681 | -
rxn02260_c0: rxn02260 | ADP + Phosphate + 3-Hydroxypropanoyl-CoA ⇌ ATP + CoA + H+ + Hydracrylic acid | cytosol_0 | 3.1.2.4, 6.2.1.- | fig|287.6623.peg.1667 | -
rxn04363_c0: (5Z,8Z,11Z,14Z,17Z)-eicosapentaenoate delta8,11-delta7,9-isomerase | Eicosapentaenoic acid ⇌ (5Z,7E,9E,14Z,17Z)-Eicosapentaenoate | cytosol_0 | 5.3.3.13 | fig|287.6623.peg.837 or fig|287.6623.peg.3007 | -
rxn00058_c0: Ferrocytochrome-c:oxygen oxidoreductase | O2 + 4 H+ + 4 Cytochrome c2+ ⇌ 2 H2O + 4 Cytochrome c3+ | cytosol_0 | 1.7.2.1, 1.9.3.1 | fig|287.6623.peg.167 or fig|287.6623.peg.168 or fig|287.6623.peg.170 | -
rxn05735_c0: aldehyde dehydrogenase (aminoacetaldehyde, NAD) | H2O + NAD + Aminoacetaldehyde → NADH + Glycine + 2 H+ | cytosol_0 | - | fig|287.6623.peg.6293 or fig|287.6623.peg.5544 or fig|287.6623.peg.3540 or fig|287.6623.peg.282 or fig|287.6623.peg.3093 or fig|287.6623.peg.458 or fig|287.6623.peg.859 | -
rxn12643_c0: aminopeptidase | H2O + Ala-Leu → L-Alanine + L-Leucine | cytosol_0 | 3.4.13.18 | (fig|287.6623.peg.5118 or fig|287.6623.peg.4783 or fig|287.6623.peg.4135) or fig|287.6623.peg.5334 or fig|287.6623.peg.4505 | -
rxn01904_c0: Styrene-oxide isomerase | Styrene oxide ⇌ alpha-Tolualdehyde | cytosol_0 | 5.3.99.7 | fig|287.6623.peg.4317 | -
rxn02334_c0: 3',5'-Cyclic-nucleotide 5'-nucleotidohydrolase | H2O + 3',5'-Cyclic nucleotide ⇌ Nucleoside 5'-phosphate | cytosol_0 | 3.1.4.17 | fig|287.6623.peg.5933 | -
rxn01572_c0: Feruloyl-CoA:quinate O-(hydroxycinnamoyl)transferase | Quinate + Feruloyl-CoA ⇌ CoA + O-Feruloylquinate | cytosol_0 | 2.3.1.99 | fig|287.6623.peg.1861 | -
rxn05872_c0: Secondary_alcohol:NAD+ oxidoreductase | NAD + Secondary alcohol ⇌ NADH + H+ + Ketone | cytosol_0 | 1.1.1.1 | fig|287.6623.peg.2102 or fig|287.6623.peg.3298 or fig|287.6623.peg.3100 or fig|287.6623.peg.6411 or fig|287.6623.peg.6163 | -
rxn10014_c0: acyl-CoA dehydrogenase (tetradecanoyl-CoA) | NADH + H+ + (2E)-Tetradecenoyl-CoA → NAD + Myristoyl-CoA | cytosol_0 | - | fig|287.6623.peg.3868 or fig|287.6623.peg.3630 | -
rxn05251_c0: FACOAL170(anteiso) | ATP + CoA + fa12 → PPi + AMP + fa12coa | cytosol_0 | 6.2.1.3 | fig|287.6623.peg.4756 or fig|287.6623.peg.2618 or fig|287.6623.peg.4755 or fig|287.6623.peg.5366 | -
rxn13782_c0: Protein biosynthesis | → Protein biosynthesis | cytosol_0 | - | (fig|287.6623.peg.771 or fig|287.6623.peg.917) and fig|287.6623.peg.801 and fig|287.6623.peg.6298 and fig|287.6623.peg.5208 and fig|287.6623.peg.779 and fig|287.6623.peg.19 and fig|287.6623.peg.800 and fig|287.6623.peg.4953 and fig|287.6623.peg.4124 and fig|287.6623.peg.6563 and fig|287.6623.peg.6297 and fig|287.6623.peg.1368 and fig|287.6623.peg.5117 and fig|287.6623.peg.1140 and fig|287.6623.peg.5898 and fig|287.6623.peg.802 and fig|287.6623.peg.803 and fig|287.6623.peg.10 and fig|287.6623.peg.795 and fig|287.6623.peg.805 and fig|287.6623.peg.1420 and fig|287.6623.peg.807 and fig|287.6623.peg.4125 and unknown gene and fig|287.6623.peg.793 and fig|287.6623.peg.2810 and fig|287.6623.peg.1414 and fig|287.6623.peg.1144 and fig|287.6623.peg.4127 and fig|287.6623.peg.1139 and fig|287.6623.peg.789 and fig|287.6623.peg.784 and fig|287.6623.peg.796 and fig|287.6623.peg.5510 and fig|287.6623.peg.811 and unknown gene and fig|287.6623.peg.806 and fig|287.6623.peg.5304 and fig|287.6623.peg.1369 and (fig|287.6623.peg.5061 or fig|287.6623.peg.810) and fig|287.6623.peg.780 and unknown gene and fig|287.6623.peg.5337 and fig|287.6623.peg.684 and fig|287.6623.peg.808 and fig|287.6623.peg.804 and fig|287.6623.peg.815 and fig|287.6623.peg.1844 and fig|287.6623.peg.794 and fig|287.6623.peg.799 and fig|287.6623.peg.9 and fig|287.6623.peg.812 and fig|287.6623.peg.4123 and fig|287.6623.peg.785 and fig|287.6623.peg.5205 and fig|287.6623.peg.3983 and fig|287.6623.peg.791 and fig|287.6623.peg.6021 and fig|287.6623.peg.1421 and fig|287.6623.peg.5895 and fig|287.6623.peg.1907 and fig|287.6623.peg.5161 and fig|287.6623.peg.5897 and fig|287.6623.peg.4388 and fig|287.6623.peg.5099 and fig|287.6623.peg.797 and fig|287.6623.peg.798 and fig|287.6623.peg.1147 and (fig|287.6623.peg.6019 or fig|287.6623.peg.5062) and fig|287.6623.peg.5693 and fig|287.6623.peg.4122 and fig|287.6623.peg.4556 and fig|287.6623.peg.790 and fig|287.6623.peg.788 and fig|287.6623.peg.1367 and fig|287.6623.peg.813 and fig|287.6623.peg.792 | -
rxn00721_c0: ATP:anthranilate N-adenylyltransferase | ATP + Anthranilate ⇌ PPi + H+ + N-Adenylylanthranilate | cytosol_0 | 2.7.7.55 | fig|287.6623.peg.5119 | -
rxn01046_c0: L valine carboxy lyase 2 methylpropanamine forming | H+ + L-Valine ⇌ CO2 + Isobutylamine | cytosol_0 | 4.1.1.14 | fig|287.6623.peg.2334 | -
rxn08847_c0: Lysophospholipase L2 (2-acylglycerophosphoglycerol, n-C14:1) | H2O + 2-Acyl-sn-glycero-3-phosphoglycerol tetradec-7-enoyl → H+ + Glycerophosphoglycerol + tetradecenoate | cytosol_0 | 3.1.1.5 | fig|287.6623.peg.397 or fig|287.6623.peg.4758 | -
rxn05732_c0: acyl-CoA dehydrogenase (hexadecanoyl-CoA) | NADH + H+ + (2E)-Hexadecenoyl-CoA → NAD + Palmitoyl-CoA | cytosol_0 | - | fig|287.6623.peg.3630 or fig|287.6623.peg.3868 | -
rxn00137_c0: Adenosine 3 5 bisphosphate 3 phosphohydrolase | H2O + Adenosine 3-5-bisphosphate → Phosphate + AMP | cytosol_0 | 3.1.3.7 | fig|287.6623.peg.6151 | -
rxn10012_c0: acyl-CoA dehydrogenase (decanoyl-CoA) | NADH + H+ + (2E)-Decenoyl-CoA → NAD + Decanoyl-CoA | cytosol_0 | - | fig|287.6623.peg.3630 or fig|287.6623.peg.3868 | -
rxn02737_c0: UDPglucosamine 4-epimerase | UDP-glucosamine ⇌ UDP-galactosamine | cytosol_0 | 5.1.3.16 | fig|287.6623.peg.988 or fig|287.6623.peg.4567 | -
rxn07429_c0: L-lysine:oxygen 6-oxidoreductase (deaminating) | H2O + O2 + L-Lysine ⇌ NH3 + H2O2 + 2-Aminoadipate 6-semialdehyde | cytosol_0 | 1.4.3.20 | fig|287.6623.peg.2251 | -
rxn05975_c0: 2-Oxoaldehyde:NAD+ 2-oxidoreductase | H2O + NAD + 2-Oxoaldehyde ⇌ NADH + 2 H+ + 2-Oxo acid | cytosol_0 | 1.2.1.23 | fig|287.6623.peg.3446 or fig|287.6623.peg.2236 | -
rxn01754_c0: ATP:erythritol 4-phosphotransferase | ATP + Phycite ⇌ ADP + D-Erythritol 4-phosphate | cytosol_0 | 2.7.1.27 | fig|287.6623.peg.5038 or fig|287.6623.peg.5041 or fig|287.6623.peg.4444 | -
rxn04132_c0: rxn04132 | H2O + 5-Hydroxyisourate → CO2 + H+ + (R)-Allantoin | cytosol_0 | - | unknown gene | -
rxn02576_c0: ATP:viomycin O-phosphotransferase | ATP + Viomycin ⇌ ADP + H+ + O-Phosphoviomycin | cytosol_0 | 2.7.1.103 | fig|287.6623.peg.5064 | -
rxn03378_c0: Se-Adenosylselenohomocysteine hydrolase | H2O + Se-Adenosylselenohomocysteine ⇌ Adenosine + Selenohomocysteine | cytosol_0 | 3.3.1.1 | fig|287.6623.peg.5352 or fig|287.6623.peg.2684 | -
rxn03380_c0: L-Serine hydro-lyase (adding homocysteine) | L-Serine + Selenohomocysteine ⇌ H2O + Selenocystathionine | cytosol_0 | 4.2.1.22 | fig|287.6623.peg.493 | -
rxn00559_c0: D mannose 6 phosphate aldose ketose isomerase | D-mannose-6-phosphate ⇌ D-fructose-6-phosphate | cytosol_0 | 5.3.1.8 | fig|287.6623.peg.6439 or fig|287.6623.peg.5008 or fig|287.6623.peg.3342 or fig|287.6623.peg.3804 | -
rxn04043_c0: ADP:D-fructose-6-phosphate 1-phosphotransferase | ADP + D-fructose-6-phosphate ⇌ AMP + 2 H+ + D-fructose-1,6-bisphosphate | cytosol_0 | 2.7.1.146 | fig|287.6623.peg.3056 | -
rxn00547_c0: ATP:D-fructose 6-phosphotransferase | ATP + D-Fructose ⇌ ADP + H+ + D-fructose-6-phosphate | cytosol_0 | 2.7.1.1, 2.7.1.4 | fig|287.6623.peg.3640 | -
rxn00558_c0: D glucose 6 phosphate aldose ketose isomerase | D-glucose-6-phosphate ⇌ D-fructose-6-phosphate | cytosol_0 | 5.3.1.9 | fig|287.6623.peg.5683 | -
rxn08840_c0: Lysophospholipase L2 (2-acylglycerophosphoethanolamine, n-C14:1) | H2O + 2-Acyl-sn-glycero-3-phosphoethanolamine tetradec-7-enoyl → H+ + Glycerophosphoethanolamine + tetradecenoate | cytosol_0 | 3.1.1.5 | fig|287.6623.peg.4758 or fig|287.6623.peg.397 | -
rxn06577_c0: NAD+:peptide-diphthamide N-(ADP-D-ribosyl)transferase | NAD + Diphthamide ⇌ H+ + Nicotinamide + EF-2 N-(ADP-D-ribosyl)diphthamide | cytosol_0 | 2.4.2.36 | fig|287.6623.peg.1326 | -
rxn06647_c0: DNA-6-O-methylguanine:protein-L-cysteine S-methyltransferase | Protein L-cysteine + DNA containing 6-O-methylguanine ⇌ Protein S-methyl-L-cysteine + DNA containing guanine | cytosol_0 | 2.1.1.63 | fig|287.6623.peg.4241 | -
rxn04032_c0: cyclic-imide amidohydrolase (decyclicizing) | H2O + Maleimide ⇌ H+ + Maleamate | cytosol_0 | 3.5.2.16 | fig|287.6623.peg.538 | -
rxn06197_c0: ATP:protein-L-histidine N(pi)-phosphotransferase | ATP + Protein histidine ⇌ ADP + H+ + Protein N-pros-phosphohistidine | cytosol_0 | 2.7.13.1 | fig|287.6623.peg.1771 | -
rxn05247_c0: FACOAL140(ISO) | ATP + CoA + fa1 → PPi + AMP + fa1coa | cytosol_0 | 6.2.1.3 | fig|287.6623.peg.4755 or fig|287.6623.peg.5366 or fig|287.6623.peg.4756 or fig|287.6623.peg.2618 | -
rxn02693_c0: Dimethylallyl-diphosphate:aspulvinone-E dimethylallyltransferase | 2 DMAPP + Aspulvinone E ⇌ 2 PPi + 2 H+ + Aspulvinone H | cytosol_0 | 2.5.1.35 | fig|287.6623.peg.6341 | -
rxn06750_c0: rxn06750 | CMP-N-acetylneuraminate + GM2 ⇌ CMP + H+ + GD2 | cytosol_0 | 2.4.99.8 | fig|287.6623.peg.1014 | -
rxn12206_c0: malonate carboxy lyase biotin independentbiotin dependent | H+ + Malonate → CO2 + Acetate | cytosol_0 | 4.1.1.88, 4.1.1.89 | unknown gene and fig|287.6623.peg.273 and unknown gene and fig|287.6623.peg.270 and unknown gene and fig|287.6623.peg.272 and fig|287.6623.peg.274 | -
rxn14282_c0: 3,4-dihydroxy-L-phenylalanine:oxygen oxidoreductase (deaminating) | O2 + 2 L-Dopa ⇌ 2 NH3 + 2 3-(3,4-Dihydroxyphenyl)pyruvate | cytosol_0 | 1.13.12.15 | fig|287.6623.peg.851 | -
rxn05445_c0: 4-methyl-trans-pent-2-enoyl-ACP:NAD+ oxidoreductase (A-specific) | NADH + H+ + 4-methyl-trans-pent-2-enoyl-ACP → NAD + 4-methyl-pentanoyl-ACP | cytosol_0 | 1.3.1.0 | fig|287.6623.peg.2899 | -
rxn05449_c0: 12-methyl-trans-tridec-2-enoyl-ACP:NAD+ oxidoreductase (A-specific) | NADH + H+ + 12-methyl-trans-tridec-2-enoyl-ACP → NAD + 12-methyl-tridecanoyl-ACP | cytosol_0 | 1.3.1.0 | fig|287.6623.peg.2899 | -
rxn06870_c0: [Protein]-L-serine epimerase | Protein serine ⇌ [Protein]-D-serine | cytosol_0 | 5.1.1.16 | fig|287.6623.peg.1035 | -
rxn05252_c0: FACOAL170(ISO) | ATP + CoA + fa11 → PPi + AMP + fa11coa | cytosol_0 | 6.2.1.3 | fig|287.6623.peg.4755 or fig|287.6623.peg.5366 or fig|287.6623.peg.2618 or fig|287.6623.peg.4756 | -
rxn02362_c0: cyclic 2,3-diphosphoglycerate synthase | ATP + DPG ⇌ ADP + Phosphate + H+ + cDPG | cytosol_0 | 4.6.1.- | fig|287.6623.peg.5088 | -
rxn06728_c0: CMP N acetylneuraminate alpha N acetylneuraminyl 2 3 beta D galactoside alpha 2 8 N acetylneuraminyltransferase | CMP-N-acetylneuraminate + alpha-N-Acetylneuraminyl-2,3-beta-D-galactosyl-R ⇌ CMP + H+ + alpha-N-Acetylneuraminyl-2,8-alpha-N-acetylneuraminyl-2,3-beta-D- galactosyl-R | cytosol_0 | 2.4.99.8 | fig|287.6623.peg.1014 | -
rxn08808_c0: Lysophospholipase L1 (2-acylglycerophosphoethanolamine, n-C18:0) (periplasm) | H2O + H+ + L-2-Lysophosphatidylethanolamine → Glycerophosphoethanolamine + ocdca | cytosol_0 | 3.1.1.5 | fig|287.6623.peg.397 or fig|287.6623.peg.4758 | -
rxn02199_c0: Acetyl-CoA:chloramphenicol O3-acetyltransferase | Acetyl-CoA + Chloramphenicol ⇌ CoA + Chloramphenicol 3-acetate | cytosol_0 | 2.3.1.28 | fig|287.6623.peg.483 | -
rxn03002_c0: S-Methyl-3-phospho-1-thio-D-glycerate phosphohydrolase | H2O + S-Methyl-3-phospho-1-thio-D-glycerate ⇌ Phosphate + H+ + S-Methyl-1-thio-D-glycerate | cytosol_0 | 3.1.3.14 | fig|287.6623.peg.71 or fig|287.6623.peg.715 | -
rxn02391_c0: Lysolecithin 2,3-acylmutase | 3-Lysolecithin ⇌ 2-Lysolecithin | cytosol_0 | 5.4.1.1 | fig|287.6623.peg.5701 | -
rxn05249_c0: FACOAL150(ISO) | ATP + CoA + fa3 → PPi + AMP + fa3coa | cytosol_0 | 6.2.1.3 | fig|287.6623.peg.2618 or fig|287.6623.peg.4756 or fig|287.6623.peg.4755 or fig|287.6623.peg.5366 | -
rxn01241_c0: Dihydrolipoamide:NAD+ oxidoreductase | NAD + Dihydrolipoamide ⇌ NADH + H+ + Lipoamide | cytosol_0 | 1.8.1.4 | fig|287.6623.peg.3323 or fig|287.6623.peg.5786 or fig|287.6623.peg.2587 | -
rxn01243_c0: 2 oxoglutarate dihydrolipoyllysine residue succinyltransferase lipoyllysine 2 oxidoreductase decarboxylating acceptor succinylating | 2-Oxoglutarate + H+ + Lipoamide ⇌ CO2 + S-Succinyldihydrolipoamide | cytosol_0 | 1.2.4.2 | fig|287.6623.peg.6278 | -
rxn06690_c0: UDPgalactose D galactosyl 1 4 beta D glucosyl R beta 1 3 galactosyltransferase | UDP-galactose + D-Galactosyl-1,4-beta-D-glucosyl-R ⇌ UDP + D-Galactosyl-1,3-beta-D-galactosyl-1,4-beta-D-glucosyl-R | cytosol_0 | 2.4.1.179 | fig|287.6623.peg.5104 | -
rxn08819_c0: Lysophospholipase L2 (2-acylglycerophosphotidate, n-C14:1) | H2O + 2-tetradec-7-enoyl-sn-glycerol 3-phosphate → 2 H+ + Glycerol-3-phosphate + tetradecenoate | cytosol_0 | 3.1.1.5 | fig|287.6623.peg.397 or fig|287.6623.peg.4758 | -
rxn05447_c0: 8-methyl-trans-non-2-enoyl-ACP:NAD+ oxidoreductase (A-specific) | NADH + H+ + 8-methyl-trans-non-2-enoyl-ACP → NAD + 8-methyl-nonanoyl-ACP | cytosol_0 | 1.3.1.0 | fig|287.6623.peg.2899 | -
rxn03409_c0: Undecaprenyl-diphospho-N-acetylmuramoyl-(N-acetylglucosamine)- | ATP + NH3 + Undecaprenyl-diphospho-N-acetylmuramoyl--N-acetylglucosamine-L-ala-D-glu-meso-2-6-diaminopimeloyl-D-ala-D-ala → ADP + Phosphate + H+ + Undecaprenyl-diphospho-N-acetylmuramoyl-(N-acetylglucosamine)-L-alanyl-D-glutaminyl-meso-2,6-diaminopimeloyl-D-alanyl-D-alanine | cytosol_0 | 6.3.1.2 | fig|287.6623.peg.6092 | -
rxn10013_c0: acyl-CoA dehydrogenase (dodecanoyl-CoA) | NADH + H+ + (2E)-Dodecenoyl-CoA → NAD + Lauroyl-CoA | cytosol_0 | - | fig|287.6623.peg.3868 or fig|287.6623.peg.3630 | -
rxn10052_c0: adenylate kinase (Inorganic triphosphate) | AMP + Triphosphate ⇌ ADP + PPi | cytosol_0 | - | fig|287.6623.peg.5147 | -
rxn04133_c0: rxn04133 | H2O + 5-Hydroxyisourate → CO2 + H+ + Allantoin | cytosol_0 | - | unknown gene | -
rxn11937_c0: Nitrogen:(NAD) oxidoreductase (N2O-forming) | NADH + H+ + Nitrous oxide → H2O + NAD + N2 | cytosol_0 | 1.7.99.6 | fig|287.6623.peg.4857 | -
rxn00231_c0: Acetamide amidohydrolase | H2O + Acetamide → NH3 + Acetate | cytosol_0 | 3.5.1.4 | fig|287.6623.peg.5299 or fig|287.6623.peg.5059 or fig|287.6623.peg.4827 | -
rxn09296_c0: hydrogen peroxide reductase (thioredoxin) | H2O2 + trdrd → 2 H2O + trdox | cytosol_0 | 1.11.1.- | fig|287.6623.peg.6219 or fig|287.6623.peg.1796 or fig|287.6623.peg.3790 | -
rxn06526_c0: protein dithiol NADP oxidoreductase | NADP + Protein dithiol ⇌ NADPH + H+ + Protein disulfide | cytosol_0 | 1.8.1.8 | fig|287.6623.peg.5803 or fig|287.6623.peg.3791 | -
rxn05937_c0: Ferredoxin:NADP+ oxidoreductase | NADP + H+ + Reducedferredoxin ⇌ NADPH + Oxidizedferredoxin | cytosol_0 | 1.18.1.2 | fig|287.6623.peg.1087 or fig|287.6623.peg.4862 | -
rxn05464_c0: trans-Octodec-2-enoyl-ACP:NAD+ oxidoreductase (A-specific) | NADH + H+ + trans-Octodec-2-enoyl-ACP → NAD + Octodecanoyl-ACP | cytosol_0 | 1.3.1.0 | fig|287.6623.peg.2899 | -
rxn02023_c0: 10 Hydroxystearate 10 hydro lyase | (R)-10-Hydroxystearate ⇌ H2O + Oleate | cytosol_0 | 4.2.1.53 | fig|287.6623.peg.4302 | -
rxn06759_c0: rxn06759 | CMP-N-acetylneuraminate + GM1 ⇌ CMP + H+ + GD1b | cytosol_0 | 2.4.99.8 | fig|287.6623.peg.1014 | -
rxn02406_c0: 3-Hydroxy-2-methylpropanoyl-CoA hydrolase | H2O + 3-Hydroxyisobutyryl-CoA ⇌ CoA + 2 H+ + 3-Hydroxyisobutyrate | cytosol_0 | 3.1.2.4 | fig|287.6623.peg.1667 | -
rxn01480_c0: 3-Hydroxy-2-methylpropanoate:NAD+ oxidoreductase | NAD + 3-Hydroxyisobutyrate ⇌ NADH + H+ + 3-Oxo-2-methylpropanoate | cytosol_0 | 1.1.1.31 | (fig|287.6623.peg.5027 or fig|287.6623.peg.1666) or (fig|287.6623.peg.4433 or fig|287.6623.peg.2629 or fig|287.6623.peg.3870 or fig|287.6623.peg.6165 or fig|287.6623.peg.2747) or (fig|287.6623.peg.1666 or fig|287.6623.peg.5027) | -
rxn00671_c0: 2-Methyl-3-oxopropanoate:NAD+ oxidoreductase (CoA-propanoylating) | NAD + CoA + 3-Oxo-2-methylpropanoate ⇌ NADH + CO2 + Propionyl-CoA | cytosol_0 | 1.2.1.27 | fig|287.6623.peg.1670 or fig|287.6623.peg.5028 | -
rxn00905_c0: 2 dehydropantoate formaldehyde lyase 3 methyl 2 oxobutanoate forming | 2-Dehydropantoate ⇌ Formaldehyde + 3-Methyl-2-oxobutanoate | cytosol_0 | 2.1.2.11, 4.1.2.12 | fig|287.6623.peg.5812 | -
rxn03618_c0: formaldehyde:NAD+ oxidoreductase (mycothiol-formylating) | NAD + Formaldehyde + Mycothiol ⇌ NADH + H+ + S-Formylmycothiol | cytosol_0 | 1.2.1.-, 1.2.1.66 | fig|287.6623.peg.4539 | -
rxn08129_c0: Amylomaltase (maltohexaose) | Maltose + Maltohexaose ⇌ D-Glucose + Maltoheptaose | cytosol_0 | 2.4.1.25 | fig|287.6623.peg.3496 | -
rxn00223_c0: D glucose aldose ketose isomerase | D-Glucose ⇌ D-Fructose | cytosol_0 | 5.3.1.5 | fig|287.6623.peg.5683 | -
rxn11663_c0: 4-(phosphonooxy)threonine:NAD oxidoreductase | NAD + 4-(Phosphonooxy)-threonine ⇌ NADH + CO2 + 3-Amino-2-oxopropyl phosphate | cytosol_0 | 1.1.1.262 | fig|287.6623.peg.3451 or fig|287.6623.peg.698 | -
rxn11584_c0: rxn11584 | H2O + Aryl dialkyl phosphate ⇌ H+ + Phenol + Dialkyl phosphate | cytosol_0 | 3.1.8.1 | fig|287.6623.peg.2296 | -
rxn12224_c0: 2-octaprenyl-6-methoxyphenol hydroxylase | 2-Octaprenyl-6-methoxyphenol + O2 → 2-Octaprenyl-6-methoxy-1,4-benzoquinone + H2O | cytosol_0 | - | unknown gene | -
rxn05293_c0: 2C methyl D erythritol 2 4 cyclodiphosphate dehydratase | NADH + H+ + 2-C-methyl-D-erythritol2-4-cyclodiphosphate → 1-Hydroxy-2-methyl-2-butenyl 4-diphosphate + NAD + H2O | cytosol_0 | - | unknown gene | -
rxn08708_c0: LPS heptose kinase I (LPS core synthesis) | heptosyl-heptosyl-kdo2-lipidA + ATP → phospho-heptosyl-heptosyl-kdo2-lipidA + 4 H+ + ADP | cytosol_0 | - | unknown gene | -
rxn08712_c0: heptosyltransferase III (LPS core synthesis) | ADP-L-glycero-D-manno-heptose + phospho-heptosyl-heptosyl-kdo2-lipidA → heptosyl-phospho-heptosyl-heptosyl-kdo2-lipidA + ADP | cytosol_0 | - | unknown gene | -
rxn08709_c0: LPS heptose kinase II (LPS core synthesis) | heptosyl-phospho-heptosyl-heptosyl-kdo2-lipidA + ATP → phospho-heptosyl-phospho-heptosyl-heptosyl-kdo2-lipidA + ADP + H+ | cytosol_0 | - | unknown gene | -
rxn08954_c0: 3-deoxy-D-manno-octulosonic acid transferase III (LPS core biosynthesis) | CMP-KDO + phospho-heptosyl-phospho-heptosyl-heptosyl-kdo2-lipidA → CMP + H+ + kdo-phospho-heptosyl-phospho-heptosyl-heptosyl-kdo2-lipidA | cytosol_0 | - | unknown gene | -
rxn09225_c0: rhamnosyltransferase I (LPS core biosynthesis) | 4 H+ + dTDP-rhamnose + kdo-phospho-heptosyl-phospho-heptosyl-heptosyl-kdo2-lipidA → inner core oligosaccharide lipid A + dTDP | cytosol_0 | - | unknown gene | -
rxn08618_c0: glucosyltransferase I (LPS core synthesis) | UDP-glucose + inner core oligosaccharide lipid A ⇌ UDP + 4 H+ + glucosyl-inner core oligosaccharide lipid A | cytosol_0 | - | fig|287.6623.peg.5977 | -
rxn08583_c0: galactosyltransferase I (LPS core synthesis) | UDP-glucose + glucosyl-inner core oligosaccharide lipid A → galactosyl-glucosyl-inner core oligosaccharide lipid A + UDP | cytosol_0 | - | unknown gene | -
rxn08619_c0: glucosyltransferase II (LPS core synthesis) | UDP-glucose + galactosyl-glucosyl-inner core oligosaccharide lipid A → glucosyl-galactosyl-glucosyl-inner core oligosaccharide lipid A + UDP | cytosol_0 | - | unknown gene | -
rxn08620_c0: glucosyltransferase III (LPS core synthesis) | UDP-glucose + glucosyl-galactosyl-glucosyl-inner core oligosaccharide lipid A → UDP + glucosyl-glucosyl-galactosyl-glucosyl-inner core oligosaccharide lipid A | cytosol_0 | - | unknown gene | -
rxn08713_c0: heptosyltransferase IV (LPS core synthesis) | glucosyl-glucosyl-galactosyl-glucosyl-inner core oligosaccharide lipid A + ADP-L-glycero-D-manno-heptose → core oligosaccharide lipid A + ADP | cytosol_0 | - | unknown gene | -
rxn04675_c0: menaquinone biosynthesis protein related | 2-Oxoglutarate + H+ + Isochorismate → Pyruvate + CO2 + SHCHC | cytosol_0 | 2.5.1.64, 4.1.1.71, 4.1.3.- | unknown gene | -
rxn09997_c0: 4-amino-5-hydroxymethyl-2-methylpyrimidine synthetase | AIR + H2O → Phosphate + Toxopyrimidine + 0.5 O2 + H+ + Glycolaldehyde | cytosol_0 | - | unknown gene | -
rxn05229_c0: NCAIR synthetase and NCAIR mutase | H2CO3 + AIR + ATP → H+ + ADP + 5'-Phosphoribosyl-4-carboxy-5-aminoimidazole + Phosphate | cytosol_0 | - | unknown gene | -
rxn12225_c0: 2-octaprenylphenol hydroxylase | O2 + 2 2-Octaprenylphenol → 2 2-Octaprenyl-6-hydroxyphenol | cytosol_0 | - | unknown gene | -
rxn03891_c0: trans-hexaprenyltranstransferase | all-trans-Hexaprenyl diphosphate + Isopentenyldiphosphate → PPi + all-trans-Heptaprenyl diphosphate + H+ | cytosol_0 | 2.5.1.-, 2.5.1.30 | unknown gene | -
rxn12008_c0: rxn12008 | all-trans-Heptaprenyl diphosphate + Isopentenyldiphosphate → PPi + Farnesylfarnesylgeraniol + H+ | cytosol_0 | 2.5.1.- | unknown gene | -
rxn00125_c0: S-Adenosyl-L-methionine hydrolase | 5-Methylthioadenosine + L-Homoserine + H+ → H2O + S-Adenosyl-L-methionine | cytosol_0 | 3.3.1.2 | unknown gene | -
rxn08180_c0: Biotin synthase | S-Adenosyl-L-methionine + S + Dethiobiotin → L-Methionine + H+ + BIOT + 5'-Deoxyadenosine | cytosol_0 | 2.8.1.6 | fig|287.6623.peg.598 | -
rxn06734_c0: Biotin:apo-[propionyl-CoA:carbon-dioxide ligase (ADP-forming)] | ATP + BIOT + Apo-[propionyl-CoA-carboxylase (ATP-hydrolysing)] ⇌ PPi + AMP + H+ + Holo-[propionyl-CoA-carboxylase (ATP-hydrolysing)] | cytosol_0 | 6.3.4.10 | fig|287.6623.peg.593 or fig|287.6623.peg.3491 | -
rxn11944_c0: Methyltransferase | S-Adenosyl-L-methionine + Tetrahydropteroyltri-L-glutamate → S-Adenosyl-homocysteine + H+ + 5-Methyltetrahydropteroyltri-L-glutamate | cytosol_0 | 2.1.1.- | fig|287.6623.peg.3034 | -
rxn09637_c0: L-aminoadipate-semialdehyde dehydrogenase (NADH) | NADH + ATP + L-2-Aminoadipate → PPi + AMP + NAD + 2-Aminoadipate 6-semialdehyde | cytosol_0 | - | unknown gene | -
rxn00730_c0: Malonyl-CoA:anthranilate N-malonyltransferase | Malonyl-CoA + Anthranilate ⇌ CoA + N-Malonylanthranilate | cytosol_0 | 2.3.1.113 | fig|287.6623.peg.5127 | -
rxn02270_c0: Branched chain acyl CoA dehydrogenase | FADH2 + Tiglyl-CoA → FAD + H+ + 2-Methylbutyryl-CoA | cytosol_0 | 1.3.99.12 | fig|287.6623.peg.1669 | -
rxn02268_c0: (S)-2-methylbutanoyl-CoA:oxygen 2,3-oxidoreductase | O2 + 2 2-Methylbutyryl-CoA → 2 H2O + 2 Tiglyl-CoA | cytosol_0 | 1.3.99.2 | fig|287.6623.peg.3630 or fig|287.6623.peg.3868 | -
rxn06672_c0: biotin-carboxyl-carrier-protein:carbon-dioxide ligase (ADP-forming) | ATP + H2CO3 + Holo-[carboxylase] ⇌ ADP + Phosphate + H+ + Carboxybiotin-carboxyl-carrier protein | cytosol_0 | 6.3.4.14 | fig|287.6623.peg.5805 and unknown gene and fig|287.6623.peg.772 and fig|287.6623.peg.5806 | -
rxn06673_c0: Acetyl-CoA:carbon-dioxide ligase (ADP-forming) | Acetyl-CoA + Carboxybiotin-carboxyl-carrier protein → Malonyl-CoA + Holo-[carboxylase] | cytosol_0 | 6.4.1.2 | fig|287.6623.peg.4534 and fig|287.6623.peg.5100 | -
rxn02843_c0: Malonyl-CoA:3,4-dichloroaniline N-malonyltransferase | Malonyl-CoA + 3,4-Dichloroaniline ⇌ CoA + N-(3,4-Dichlorophenyl)-malonamate | cytosol_0 | 2.3.1.114 | fig|287.6623.peg.5784 | -
rxn10030_c0: b-ketoacyl synthetase (n-C18:1) | Acetyl-CoA + 22 H+ + 15 NADPH + 8 Malonyl-CoA → 15 NADP + 7 H2O + octadecenoate + 8 CO2 + 9 CoA | cytosol_0 | - | unknown gene | -
rxn08615_c0: glycogen synthase (ADPGlc) | ADPglucose + glycogen(n-1) ⇌ ADP + Glycogen | cytosol_0 | 2.4.1.21 | fig|287.6623.peg.3494 | -
rxn05740_c0: 1 4 alpha glucan branching enzyme | Phosphate + Glycogen ⇌ Glucose-1-phosphate + glycogen(n-1) | cytosol_0 | - | fig|287.6623.peg.3517 | -